Bacterial secretion system - Buchnera aphidicola Bp (Baizongia pistaciae)
KEGG pathway bab03070
Organism: Buchnera aphidicola Bp (Baizongia pistaciae) (Prokaryotes > Bacteria > Enterobacteria > Buchnera)
Genes are placed on KEGG's reference pathway by orthology. The organism may not use every step.
Class: Environmental Information Processing > Membrane transport

[Genes]
* secE (bbp_041): preprotein translocase SecE subunit [K03073]
* secY (bbp_447): preprotein translocase SecY subunit [K03076]
* yajC (bbp_125): putative membrane protein YajC [K03210]
* yidC (bbp_016): putative membrane protein [K03217]
* secA (bbp_187): preprotein translocase [K03070; EC 7.4.2.8]
* ftsY (bbp_026): FtsY protei [K03110]
* ffh (bbp_356): signal recognition particle protein [K03106; EC 3.6.5.4]
